# Integrated stress response (ISR) signaling pathway - Corynebacterium sp. ATCC 6931
KEGG pathway coa04156
Organism: Corynebacterium sp. ATCC 6931 (Prokaryotes > Bacteria > Actinomycetota > Corynebacterium)
Genes are placed on KEGG's reference pathway by orthology. The organism may not use every step.
Class: Cellular Processes > Cell growth and death

[Genes]
DR71_777: molecular chaperone DnaK [K04043]
dnaK (DR71_884): molecular chaperone DnaK [K04043]
groL (DR71_1507): chaperonin GroL [K04077; EC 5.6.1.7]
groL (DR71_820): chaperonin GroL [K04077; EC 5.6.1.7]
